Citric acid cycle in Bacteroides salyersiae ERR1022329
Subsystem of AGORA2 Bacteroides salyersiae ERR1022329, a genome-scale metabolic model of Bacteroides salyersiae ERR1022329, version 2.01. It holds 16 reactions and 14 genes.

1. aconitase (half-reaction A, Citrate hydro-lyase), EC 4.2.1.3
   Citrate <=> cis-Aconitate + Water  (cytosol)
   Genes: unknown gene and ERR1022329.contigs.RAST.CDS.3723

2. aconitase (half-reaction B, Isocitrate hydro-lyase), EC 4.2.1.3
   cis-Aconitate + Water <=> Isocitrate  (cytosol)
   Genes: ERR1022329.contigs.RAST.CDS.3723 and unknown gene

3. isocitrate dehydrogenase NAD, EC 1.1.1.41
   Isocitrate + Nicotinamide adenine dinucleotide <=> 2-Oxoglutarate + Carbon dioxide + Nicotinamide adenine dinucleotide - reduced  (cytosol)

4. isocitrate dehydrogenase (NADP), EC 1.1.1.42
   Isocitrate + Nicotinamide adenine dinucleotide phosphate <=> 2-Oxoglutarate + Carbon dioxide + Nicotinamide adenine dinucleotide phosphate - reduced  (cytosol)

5. 2-oxoglutarate synthase (rev), EC 1.2.7.3
   Carbon dioxide + Reduced ferredoxin + Succinyl-CoA <=> 2-Oxoglutarate + Coenzyme A + Oxidized ferredoxin + proton  (cytosol)
   Genes: (ERR1022329.contigs.RAST.CDS.2187 or ERR1022329.contigs.RAST.CDS.100) or ERR1022329.contigs.RAST.CDS.103 or (ERR1022329.contigs.RAST.CDS.102 or ERR1022329.contigs.RAST.CDS.2186) or ERR1022329.contigs.RAST.CDS.99

6. Oxaloacetate synthase, reversible, EC 2.3.3.1, 2.3.3.3, 4.1.3.7
   Citrate + Coenzyme A + proton <=> Acetyl-CoA + Water + Oxaloacetate  (cytosol)
   Genes: ERR1022329.contigs.RAST.CDS.3725

7. Malate Dehydrogenase, EC 1.1.1.299, 1.1.1.37
   L-malate + Nicotinamide adenine dinucleotide <=> proton + Nicotinamide adenine dinucleotide - reduced + Oxaloacetate  (cytosol)
   Genes: ERR1022329.contigs.RAST.CDS.1406 or ERR1022329.contigs.RAST.CDS.1793

8. phosphoenolpyruvate carboxykinase, EC 4.1.1.49
   ATP + Oxaloacetate <=> ADP + Carbon dioxide + Phosphoenolpyruvate  (cytosol)
   Genes: ERR1022329.contigs.RAST.CDS.2180

9. succinate dehyrdogenase, EC 1.3.99.1
   Flavin adenine dinucleotide reduced + Ubiquinone-8 <=> Flavin adenine dinucleotide oxidized + Ubiquinol-8  (cytosol)
   Genes: ERR1022329.contigs.RAST.CDS.724 and ERR1022329.contigs.RAST.CDS.725

10. fumarate reductase, EC 1.3.99.1
   Fumarate + Menaquinol 8 => Menaquinone 8 + Succinate  (cytosol)
   Genes: ERR1022329.contigs.RAST.CDS.724 or (ERR1022329.contigs.RAST.CDS.725 and ERR1022329.contigs.RAST.CDS.724)

11. succinate dehydrogenase, EC 1.3.5.2
   Flavin adenine dinucleotide oxidized + Succinate <=> Flavin adenine dinucleotide reduced + Fumarate  (cytosol)
   Genes: ERR1022329.contigs.RAST.CDS.725 and ERR1022329.contigs.RAST.CDS.724 and unknown gene

12. fumarate reductase, EC 1.3.99.1
   2-Demethylmenaquinol 8 + Fumarate => 2-Demethylmenaquinone 8 + Succinate  (cytosol)
   Genes: ERR1022329.contigs.RAST.CDS.724 or (ERR1022329.contigs.RAST.CDS.725 and ERR1022329.contigs.RAST.CDS.724)

13. succinate dehydrogenase (irreversible), EC 1.3.5.2
   Ubiquinone-8 + Succinate => Fumarate + Ubiquinol-8  (cytosol)
   Genes: ERR1022329.contigs.RAST.CDS.724 or (ERR1022329.contigs.RAST.CDS.724 and ERR1022329.contigs.RAST.CDS.725)

14. fumarate reductase, EC 1.3.99.1
   Fumarate + Ubiquinol-8 => Ubiquinone-8 + Succinate  (cytosol)

15. succinyl-CoA synthetase (ADP-forming), EC 6.2.1.5
   ATP + Coenzyme A + Succinate <=> ADP + hydrogenphosphate + Succinyl-CoA  (cytosol)

16. Fumarase, EC 4.2.1.2
   Fumarate + Water <=> L-malate  (cytosol)
   Genes: ERR1022329.contigs.RAST.CDS.2552